One subsystem of tarmodcandida (hongzhonglu/AlphaGEM), a genome-scale metabolic model of Saccharomyces cerevisiae S288C: 188 reactions (part 1 of 2).

- inositol-P-ceramide B' (C24) [Golgi apparatus] => 0.910264 inositol-P-ceramide backbone [Golgi apparatus] + 0.284483 C18:0 chain [cytosol] + 0.368644 C24:0 chain [cytosol]. inositol-P-ceramide B' (C24) [Golgi] SLIME rxn, no gene assigned. pseudo-reaction part of the SLIMEr formalism (PR #112); units in mg/gDWh
- 0.00808584 C16:0 chain + 0.0237302 C16:1 chain + 0.00226632 C18:0 chain + 0.00870664 C18:1 chain => lipid chain in the cytosol. lipid chain pseudoreaction, no gene assigned. pseudo-reaction part of the SLIMEr formalism (PR #112); units in mg/gDWh
- inositol-P-ceramide B' (C26) [Golgi apparatus] => 0.938317 inositol-P-ceramide backbone [Golgi apparatus] + 0.284483 C18:0 chain [cytosol] + 0.396698 C26:0 chain [cytosol]. inositol-P-ceramide B' (C26) [Golgi] SLIME rxn, no gene assigned. pseudo-reaction part of the SLIMEr formalism (PR #112); units in mg/gDWh
- inositol-P-ceramide C (C24) [Golgi apparatus] => 0.926263 inositol-P-ceramide backbone [Golgi apparatus] + 0.284483 C18:0 chain [cytosol] + 0.368644 C24:0 chain [cytosol]. inositol-P-ceramide C (C24) [Golgi] SLIME rxn, no gene assigned. pseudo-reaction part of the SLIMEr formalism (PR #112); units in mg/gDWh
- inositol-P-ceramide C (C26) [Golgi apparatus] => 0.954317 inositol-P-ceramide backbone [Golgi apparatus] + 0.284483 C18:0 chain [cytosol] + 0.396698 C26:0 chain [cytosol]. inositol-P-ceramide C (C26) [Golgi] SLIME rxn, no gene assigned. pseudo-reaction part of the SLIMEr formalism (PR #112); units in mg/gDWh
- inositol-P-ceramide A (C24) [Golgi apparatus] => 0.894264 inositol-P-ceramide backbone [Golgi apparatus] + 0.284483 C18:0 chain [cytosol] + 0.368644 C24:0 chain [cytosol]. inositol-P-ceramide A (C24) [Golgi] SLIME rxn, no gene assigned. pseudo-reaction part of the SLIMEr formalism (PR #112); units in mg/gDWh
- inositol-P-ceramide A (C26) [Golgi apparatus] => 0.922318 inositol-P-ceramide backbone [Golgi apparatus] + 0.284483 C18:0 chain [cytosol] + 0.396698 C26:0 chain [cytosol]. inositol-P-ceramide A (C26) [Golgi] SLIME rxn, no gene assigned. pseudo-reaction part of the SLIMEr formalism (PR #112); units in mg/gDWh
- inositol-P-ceramide B (C24) [Golgi apparatus] => 0.910264 inositol-P-ceramide backbone [Golgi apparatus] + 0.284483 C18:0 chain [cytosol] + 0.368644 C24:0 chain [cytosol]. inositol-P-ceramide B (C24) [Golgi] SLIME rxn, no gene assigned. pseudo-reaction part of the SLIMEr formalism (PR #112); units in mg/gDWh
- inositol-P-ceramide B (C26) [Golgi apparatus] => 0.938317 inositol-P-ceramide backbone [Golgi apparatus] + 0.284483 C18:0 chain [cytosol] + 0.396698 C26:0 chain [cytosol]. inositol-P-ceramide B (C26) [Golgi] SLIME rxn, no gene assigned. pseudo-reaction part of the SLIMEr formalism (PR #112); units in mg/gDWh
- inositol-P-ceramide D (C24) [Golgi apparatus] => 0.942262 inositol-P-ceramide backbone [Golgi apparatus] + 0.284483 C18:0 chain [cytosol] + 0.368644 C24:0 chain [cytosol]. inositol-P-ceramide D (C24) [Golgi] SLIME rxn, no gene assigned. pseudo-reaction part of the SLIMEr formalism (PR #112); units in mg/gDWh
- inositol-P-ceramide D (C26) [Golgi apparatus] => 0.970316 inositol-P-ceramide backbone [Golgi apparatus] + 0.284483 C18:0 chain [cytosol] + 0.396698 C26:0 chain [cytosol]. inositol-P-ceramide D (C26) [Golgi] SLIME rxn, no gene assigned. pseudo-reaction part of the SLIMEr formalism (PR #112); units in mg/gDWh
- inositol phosphomannosylinositol phosphoceramide A (C24) [Golgi apparatus] => 1.29853 inositol phosphomannosylinositol phosphoceramide backbone [Golgi apparatus] + 0.284483 C18:0 chain [cytosol] + 0.368644 C24:0 chain [cytosol]. inositol phosphomannosylinositol phosphoceramide A (C24) [Golgi] SLIME rxn, no gene assigned. pseudo-reaction part of the SLIMEr formalism (PR #112); units in mg/gDWh
- inositol phosphomannosylinositol phosphoceramide A (C26) [Golgi apparatus] => 1.32658 inositol phosphomannosylinositol phosphoceramide backbone [Golgi apparatus] + 0.284483 C18:0 chain [cytosol] + 0.396698 C26:0 chain [cytosol]. inositol phosphomannosylinositol phosphoceramide A (C26) [Golgi] SLIME rxn, no gene assigned. pseudo-reaction part of the SLIMEr formalism (PR #112); units in mg/gDWh
- inositol phosphomannosylinositol phosphoceramide B' (C24) [Golgi apparatus] => 1.31453 inositol phosphomannosylinositol phosphoceramide backbone [Golgi apparatus] + 0.284483 C18:0 chain [cytosol] + 0.368644 C24:0 chain [cytosol]. inositol phosphomannosylinositol phosphoceramide B' (C24) [Golgi] SLIME rxn, no gene assigned. pseudo-reaction part of the SLIMEr formalism (PR #112); units in mg/gDWh
- inositol phosphomannosylinositol phosphoceramide B' (C26) [Golgi apparatus] => 1.34258 inositol phosphomannosylinositol phosphoceramide backbone [Golgi apparatus] + 0.284483 C18:0 chain [cytosol] + 0.396698 C26:0 chain [cytosol]. inositol phosphomannosylinositol phosphoceramide B' (C26) [Golgi] SLIME rxn, no gene assigned. pseudo-reaction part of the SLIMEr formalism (PR #112); units in mg/gDWh
- inositol phosphomannosylinositol phosphoceramide B (C24) [Golgi apparatus] => 1.31453 inositol phosphomannosylinositol phosphoceramide backbone [Golgi apparatus] + 0.284483 C18:0 chain [cytosol] + 0.368644 C24:0 chain [cytosol]. inositol phosphomannosylinositol phosphoceramide B (C24) [Golgi] SLIME rxn, no gene assigned. pseudo-reaction part of the SLIMEr formalism (PR #112); units in mg/gDWh
- inositol phosphomannosylinositol phosphoceramide B (C26) [Golgi apparatus] => 1.34258 inositol phosphomannosylinositol phosphoceramide backbone [Golgi apparatus] + 0.284483 C18:0 chain [cytosol] + 0.396698 C26:0 chain [cytosol]. inositol phosphomannosylinositol phosphoceramide B (C26) [Golgi] SLIME rxn, no gene assigned. pseudo-reaction part of the SLIMEr formalism (PR #112); units in mg/gDWh
- inositol phosphomannosylinositol phosphoceramide C (C24) [Golgi apparatus] => 1.33053 inositol phosphomannosylinositol phosphoceramide backbone [Golgi apparatus] + 0.284483 C18:0 chain [cytosol] + 0.368644 C24:0 chain [cytosol]. inositol phosphomannosylinositol phosphoceramide C (C24) [Golgi] SLIME rxn, no gene assigned. pseudo-reaction part of the SLIMEr formalism (PR #112); units in mg/gDWh
- inositol phosphomannosylinositol phosphoceramide C (C26) [Golgi apparatus] => 1.35858 inositol phosphomannosylinositol phosphoceramide backbone [Golgi apparatus] + 0.284483 C18:0 chain [cytosol] + 0.396698 C26:0 chain [cytosol]. inositol phosphomannosylinositol phosphoceramide C (C26) [Golgi] SLIME rxn, no gene assigned. pseudo-reaction part of the SLIMEr formalism (PR #112); units in mg/gDWh
- inositol phosphomannosylinositol phosphoceramide D (C24) [Golgi apparatus] => 1.34653 inositol phosphomannosylinositol phosphoceramide backbone [Golgi apparatus] + 0.284483 C18:0 chain [cytosol] + 0.368644 C24:0 chain [cytosol]. inositol phosphomannosylinositol phosphoceramide D (C24) [Golgi] SLIME rxn, no gene assigned. pseudo-reaction part of the SLIMEr formalism (PR #112); units in mg/gDWh
- inositol phosphomannosylinositol phosphoceramide D (C26) [Golgi apparatus] => 1.37458 inositol phosphomannosylinositol phosphoceramide backbone [Golgi apparatus] + 0.284483 C18:0 chain [cytosol] + 0.396698 C26:0 chain [cytosol]. inositol phosphomannosylinositol phosphoceramide D (C26) [Golgi] SLIME rxn, no gene assigned. pseudo-reaction part of the SLIMEr formalism (PR #112); units in mg/gDWh
- mannosylinositol phosphorylceramide B' (C24) [Golgi apparatus] => 1.07241 mannosylinositol phosphorylceramide backbone [Golgi apparatus] + 0.284483 C18:0 chain [cytosol] + 0.368644 C24:0 chain [cytosol]. mannosylinositol phosphorylceramide B' (C24) [Golgi] SLIME rxn, no gene assigned. pseudo-reaction part of the SLIMEr formalism (PR #112); units in mg/gDWh
- mannosylinositol phosphorylceramide B' (C26) [Golgi apparatus] => 1.10046 mannosylinositol phosphorylceramide backbone [Golgi apparatus] + 0.284483 C18:0 chain [cytosol] + 0.396698 C26:0 chain [cytosol]. mannosylinositol phosphorylceramide B' (C26) [Golgi] SLIME rxn, no gene assigned. pseudo-reaction part of the SLIMEr formalism (PR #112); units in mg/gDWh
- mannosylinositol phosphorylceramide C (C24) [Golgi apparatus] => 1.08841 mannosylinositol phosphorylceramide backbone [Golgi apparatus] + 0.284483 C18:0 chain [cytosol] + 0.368644 C24:0 chain [cytosol]. mannosylinositol phosphorylceramide C (C24) [Golgi] SLIME rxn, no gene assigned. pseudo-reaction part of the SLIMEr formalism (PR #112); units in mg/gDWh
- mannosylinositol phosphorylceramide C (C26) [Golgi apparatus] => 1.11646 mannosylinositol phosphorylceramide backbone [Golgi apparatus] + 0.284483 C18:0 chain [cytosol] + 0.396698 C26:0 chain [cytosol]. mannosylinositol phosphorylceramide C (C26) [Golgi] SLIME rxn, no gene assigned. pseudo-reaction part of the SLIMEr formalism (PR #112); units in mg/gDWh
- mannosylinositol phosphorylceramide A (C24) [Golgi apparatus] => 1.05641 mannosylinositol phosphorylceramide backbone [Golgi apparatus] + 0.284483 C18:0 chain [cytosol] + 0.368644 C24:0 chain [cytosol]. mannosylinositol phosphorylceramide A (C24) [Golgi] SLIME rxn, no gene assigned. pseudo-reaction part of the SLIMEr formalism (PR #112); units in mg/gDWh
- mannosylinositol phosphorylceramide A (C26) [Golgi apparatus] => 1.08446 mannosylinositol phosphorylceramide backbone [Golgi apparatus] + 0.284483 C18:0 chain [cytosol] + 0.396698 C26:0 chain [cytosol]. mannosylinositol phosphorylceramide A (C26) [Golgi] SLIME rxn, no gene assigned. pseudo-reaction part of the SLIMEr formalism (PR #112); units in mg/gDWh
- mannosylinositol phosphorylceramide B (C24) [Golgi apparatus] => 1.07241 mannosylinositol phosphorylceramide backbone [Golgi apparatus] + 0.284483 C18:0 chain [cytosol] + 0.368644 C24:0 chain [cytosol]. mannosylinositol phosphorylceramide B (C24) [Golgi] SLIME rxn, no gene assigned. pseudo-reaction part of the SLIMEr formalism (PR #112); units in mg/gDWh
- mannosylinositol phosphorylceramide B (C26) [Golgi apparatus] => 1.10046 mannosylinositol phosphorylceramide backbone [Golgi apparatus] + 0.284483 C18:0 chain [cytosol] + 0.396698 C26:0 chain [cytosol]. mannosylinositol phosphorylceramide B (C26) [Golgi] SLIME rxn, no gene assigned. pseudo-reaction part of the SLIMEr formalism (PR #112); units in mg/gDWh
- mannosylinositol phosphorylceramide D (C24) [Golgi apparatus] => 1.1044 mannosylinositol phosphorylceramide backbone [Golgi apparatus] + 0.284483 C18:0 chain [cytosol] + 0.368644 C24:0 chain [cytosol]. mannosylinositol phosphorylceramide D (C24) [Golgi] SLIME rxn, no gene assigned. pseudo-reaction part of the SLIMEr formalism (PR #112); units in mg/gDWh
- mannosylinositol phosphorylceramide D (C26) [Golgi apparatus] => 1.13246 mannosylinositol phosphorylceramide backbone [Golgi apparatus] + 0.284483 C18:0 chain [cytosol] + 0.396698 C26:0 chain [cytosol]. mannosylinositol phosphorylceramide D (C26) [Golgi] SLIME rxn, no gene assigned. pseudo-reaction part of the SLIMEr formalism (PR #112); units in mg/gDWh
- 1-phosphatidyl-1D-myo-inositol (1-16:0, 2-16:1) => 0.809028 1-phosphatidyl-1D-myo-inositol backbone + 0.256429 C16:0 chain + 0.254413 C16:1 chain in the cytosol. 1-phosphatidyl-1D-myo-inositol (1-16:0, 2-16:1) [cytoplasm] SLIME rxn, no gene assigned. pseudo-reaction part of the SLIMEr formalism (PR #112); units in mg/gDWh
- 0.0069103 1-phosphatidyl-1D-myo-inositol backbone + 0.0265829 ergosterol + 0.0068058 ergosterol ester backbone + 0.0014801 fatty acid backbone + 0.0059508 phosphatidyl-L-serine backbone + 0.025783 phosphatidylcholine backbone + 0.0069293 phosphatidylethanolamine backbone + 0.0068571 triglyceride backbone => lipid backbone in the cytosol. lipid backbone pseudoreaction, no gene assigned. pseudo-reaction part of the SLIMEr formalism (PR #112); units in mg/gDWh
- 1-phosphatidyl-1D-myo-inositol (1-16:1, 2-16:1) => 0.807012 1-phosphatidyl-1D-myo-inositol backbone + 0.508826 C16:1 chain in the cytosol. 1-phosphatidyl-1D-myo-inositol (1-16:1, 2-16:1) [cytoplasm] SLIME rxn, no gene assigned. pseudo-reaction part of the SLIMEr formalism (PR #112); units in mg/gDWh
- 1-phosphatidyl-1D-myo-inositol (1-18:0, 2-16:1) => 0.837082 1-phosphatidyl-1D-myo-inositol backbone + 0.254413 C16:1 chain + 0.284483 C18:0 chain in the cytosol. 1-phosphatidyl-1D-myo-inositol (1-18:0, 2-16:1) [cytoplasm] SLIME rxn, no gene assigned. pseudo-reaction part of the SLIMEr formalism (PR #112); units in mg/gDWh
- 1-phosphatidyl-1D-myo-inositol (1-18:1, 2-16:1) => 0.835066 1-phosphatidyl-1D-myo-inositol backbone + 0.254413 C16:1 chain + 0.282467 C18:1 chain in the cytosol. 1-phosphatidyl-1D-myo-inositol (1-18:1, 2-16:1) [cytoplasm] SLIME rxn, no gene assigned. pseudo-reaction part of the SLIMEr formalism (PR #112); units in mg/gDWh
- 1-phosphatidyl-1D-myo-inositol (1-16:0, 2-18:1) => 0.837082 1-phosphatidyl-1D-myo-inositol backbone + 0.256429 C16:0 chain + 0.282467 C18:1 chain in the cytosol. 1-phosphatidyl-1D-myo-inositol (1-16:0, 2-18:1) [cytoplasm] SLIME rxn, no gene assigned. pseudo-reaction part of the SLIMEr formalism (PR #112); units in mg/gDWh
- 1-phosphatidyl-1D-myo-inositol (1-16:1, 2-18:1) => 0.835066 1-phosphatidyl-1D-myo-inositol backbone + 0.254413 C16:1 chain + 0.282467 C18:1 chain in the cytosol. 1-phosphatidyl-1D-myo-inositol (1-16:1, 2-18:1) [cytoplasm] SLIME rxn, no gene assigned. pseudo-reaction part of the SLIMEr formalism (PR #112); units in mg/gDWh
- 1-phosphatidyl-1D-myo-inositol (1-18:0, 2-18:1) => 0.865136 1-phosphatidyl-1D-myo-inositol backbone + 0.284483 C18:0 chain + 0.282467 C18:1 chain in the cytosol. 1-phosphatidyl-1D-myo-inositol (1-18:0, 2-18:1) [cytoplasm] SLIME rxn, no gene assigned. pseudo-reaction part of the SLIMEr formalism (PR #112); units in mg/gDWh
- 1-phosphatidyl-1D-myo-inositol (1-18:1, 2-18:1) => 0.86312 1-phosphatidyl-1D-myo-inositol backbone + 0.564934 C18:1 chain in the cytosol. 1-phosphatidyl-1D-myo-inositol (1-18:1, 2-18:1) [cytoplasm] SLIME rxn, no gene assigned. pseudo-reaction part of the SLIMEr formalism (PR #112); units in mg/gDWh
- ergosteryl palmitoleate [erm] => 0.633054 ergosterol ester backbone [erm] + 0.254413 C16:1 chain [cytosol]. ergosteryl palmitoleate [endoplasmic reticulum membrane] SLIME rxn, no gene assigned. pseudo-reaction part of the SLIMEr formalism (PR #112); units in mg/gDWh
- ergosteryl oleate [erm] => 0.661108 ergosterol ester backbone [erm] + 0.282467 C18:1 chain [cytosol]. ergosteryl oleate [endoplasmic reticulum membrane] SLIME rxn, no gene assigned. pseudo-reaction part of the SLIMEr formalism (PR #112); units in mg/gDWh
- palmitate => 0.255421 fatty acid backbone + 0.256429 C16:0 chain in the cytosol. palmitate [cytoplasm] SLIME rxn, no gene assigned. pseudo-reaction part of the SLIMEr formalism (PR #112); units in mg/gDWh
- palmitoleate => 0.253405 fatty acid backbone + 0.254413 C16:1 chain in the cytosol. palmitoleate [cytoplasm] SLIME rxn, no gene assigned. pseudo-reaction part of the SLIMEr formalism (PR #112); units in mg/gDWh
- stearate => 0.283475 fatty acid backbone + 0.284483 C18:0 chain in the cytosol. stearate [cytoplasm] SLIME rxn, no gene assigned. pseudo-reaction part of the SLIMEr formalism (PR #112); units in mg/gDWh
- oleate => 0.281459 fatty acid backbone + 0.282467 C18:1 chain in the cytosol. oleate [cytoplasm] SLIME rxn, no gene assigned. pseudo-reaction part of the SLIMEr formalism (PR #112); units in mg/gDWh
- phosphatidyl-L-serine (1-16:0, 2-16:1) [erm] => 0.733964 phosphatidyl-L-serine backbone [erm] + 0.256429 C16:0 chain [cytosol] + 0.254413 C16:1 chain [cytosol]. phosphatidyl-L-serine (1-16:0, 2-16:1) [endoplasmic reticulum membrane] SLIME rxn, no gene assigned. pseudo-reaction part of the SLIMEr formalism (PR #112); units in mg/gDWh
- phosphatidyl-L-serine (1-16:1, 2-16:1) [erm] => 0.731948 phosphatidyl-L-serine backbone [erm] + 0.508826 C16:1 chain [cytosol]. phosphatidyl-L-serine (1-16:1, 2-16:1) [endoplasmic reticulum membrane] SLIME rxn, no gene assigned. pseudo-reaction part of the SLIMEr formalism (PR #112); units in mg/gDWh
- phosphatidyl-L-serine (1-18:0, 2-16:1) [erm] => 0.762018 phosphatidyl-L-serine backbone [erm] + 0.254413 C16:1 chain [cytosol] + 0.284483 C18:0 chain [cytosol]. phosphatidyl-L-serine (1-18:0, 2-16:1) [endoplasmic reticulum membrane] SLIME rxn, no gene assigned. pseudo-reaction part of the SLIMEr formalism (PR #112); units in mg/gDWh
- phosphatidyl-L-serine (1-18:1, 2-16:1) [erm] => 0.760002 phosphatidyl-L-serine backbone [erm] + 0.254413 C16:1 chain [cytosol] + 0.282467 C18:1 chain [cytosol]. phosphatidyl-L-serine (1-18:1, 2-16:1) [endoplasmic reticulum membrane] SLIME rxn, no gene assigned. pseudo-reaction part of the SLIMEr formalism (PR #112); units in mg/gDWh
- phosphatidyl-L-serine (1-16:0, 2-18:1) [erm] => 0.762018 phosphatidyl-L-serine backbone [erm] + 0.256429 C16:0 chain [cytosol] + 0.282467 C18:1 chain [cytosol]. phosphatidyl-L-serine (1-16:0, 2-18:1) [endoplasmic reticulum membrane] SLIME rxn, no gene assigned. pseudo-reaction part of the SLIMEr formalism (PR #112); units in mg/gDWh
- phosphatidyl-L-serine (1-16:1, 2-18:1) [erm] => 0.760002 phosphatidyl-L-serine backbone [erm] + 0.254413 C16:1 chain [cytosol] + 0.282467 C18:1 chain [cytosol]. phosphatidyl-L-serine (1-16:1, 2-18:1) [endoplasmic reticulum membrane] SLIME rxn, no gene assigned. pseudo-reaction part of the SLIMEr formalism (PR #112); units in mg/gDWh
- phosphatidyl-L-serine (1-18:0, 2-18:1) [erm] => 0.790072 phosphatidyl-L-serine backbone [erm] + 0.284483 C18:0 chain [cytosol] + 0.282467 C18:1 chain [cytosol]. phosphatidyl-L-serine (1-18:0, 2-18:1) [endoplasmic reticulum membrane] SLIME rxn, no gene assigned. pseudo-reaction part of the SLIMEr formalism (PR #112); units in mg/gDWh
- phosphatidyl-L-serine (1-18:1, 2-18:1) [erm] => 0.788056 phosphatidyl-L-serine backbone [erm] + 0.564934 C18:1 chain [cytosol]. phosphatidyl-L-serine (1-18:1, 2-18:1) [endoplasmic reticulum membrane] SLIME rxn, no gene assigned. pseudo-reaction part of the SLIMEr formalism (PR #112); units in mg/gDWh
- phosphatidylcholine (1-16:0, 2-16:1) [erm] => 0.732035 phosphatidylcholine backbone [erm] + 0.256429 C16:0 chain [cytosol] + 0.254413 C16:1 chain [cytosol]. phosphatidylcholine (1-16:0, 2-16:1) [endoplasmic reticulum membrane] SLIME rxn, no gene assigned. pseudo-reaction part of the SLIMEr formalism (PR #112); units in mg/gDWh
- phosphatidylcholine (1-16:1, 2-16:1) [erm] => 0.730019 phosphatidylcholine backbone [erm] + 0.508826 C16:1 chain [cytosol]. phosphatidylcholine (1-16:1, 2-16:1) [endoplasmic reticulum membrane] SLIME rxn, no gene assigned. pseudo-reaction part of the SLIMEr formalism (PR #112); units in mg/gDWh
- phosphatidylcholine (1-18:0, 2-16:1) [erm] => 0.744089 phosphatidylcholine backbone [erm] + 0.254413 C16:1 chain [cytosol] + 0.284483 C18:0 chain [cytosol]. phosphatidylcholine (1-18:0, 2-16:1) [endoplasmic reticulum membrane] SLIME rxn, no gene assigned. pseudo-reaction part of the SLIMEr formalism (PR #112); units in mg/gDWh
- phosphatidylcholine (1-18:1, 2-16:1) [erm] => 0.742074 phosphatidylcholine backbone [erm] + 0.254413 C16:1 chain [cytosol] + 0.282467 C18:1 chain [cytosol]. phosphatidylcholine (1-18:1, 2-16:1) [endoplasmic reticulum membrane] SLIME rxn, no gene assigned. pseudo-reaction part of the SLIMEr formalism (PR #112); units in mg/gDWh
- phosphatidylcholine (1-16:0, 2-18:1) [erm] => 0.760089 phosphatidylcholine backbone [erm] + 0.256429 C16:0 chain [cytosol] + 0.282467 C18:1 chain [cytosol]. phosphatidylcholine (1-16:0, 2-18:1) [endoplasmic reticulum membrane] SLIME rxn, no gene assigned. pseudo-reaction part of the SLIMEr formalism (PR #112); units in mg/gDWh
- phosphatidylcholine (1-16:1, 2-18:1) [erm] => 0.758073 phosphatidylcholine backbone [erm] + 0.254413 C16:1 chain [cytosol] + 0.282467 C18:1 chain [cytosol]. phosphatidylcholine (1-16:1, 2-18:1) [endoplasmic reticulum membrane] SLIME rxn, no gene assigned. pseudo-reaction part of the SLIMEr formalism (PR #112); units in mg/gDWh
- phosphatidylcholine (1-18:0, 2-18:1) [erm] => 0.772143 phosphatidylcholine backbone [erm] + 0.284483 C18:0 chain [cytosol] + 0.282467 C18:1 chain [cytosol]. phosphatidylcholine (1-18:0, 2-18:1) [endoplasmic reticulum membrane] SLIME rxn, no gene assigned. pseudo-reaction part of the SLIMEr formalism (PR #112); units in mg/gDWh
- phosphatidylcholine (1-18:1, 2-18:1) [erm] => 0.770127 phosphatidylcholine backbone [erm] + 0.564934 C18:1 chain [cytosol]. phosphatidylcholine (1-18:1, 2-18:1) [endoplasmic reticulum membrane] SLIME rxn, no gene assigned. pseudo-reaction part of the SLIMEr formalism (PR #112); units in mg/gDWh
- phosphatidylethanolamine (1-16:0, 2-16:1) [erm] => 0.689954 phosphatidylethanolamine backbone [erm] + 0.256429 C16:0 chain [cytosol] + 0.254413 C16:1 chain [cytosol]. phosphatidylethanolamine (1-16:0, 2-16:1) [endoplasmic reticulum membrane] SLIME rxn, no gene assigned. pseudo-reaction part of the SLIMEr formalism (PR #112); units in mg/gDWh
- phosphatidylethanolamine (1-16:1, 2-16:1) [erm] => 0.687939 phosphatidylethanolamine backbone [erm] + 0.508826 C16:1 chain [cytosol]. phosphatidylethanolamine (1-16:1, 2-16:1) [endoplasmic reticulum membrane] SLIME rxn, no gene assigned. pseudo-reaction part of the SLIMEr formalism (PR #112); units in mg/gDWh
- phosphatidylethanolamine (1-18:0, 2-16:1) [erm] => 0.718008 phosphatidylethanolamine backbone [erm] + 0.254413 C16:1 chain [cytosol] + 0.284483 C18:0 chain [cytosol]. phosphatidylethanolamine (1-18:0, 2-16:1) [endoplasmic reticulum membrane] SLIME rxn, no gene assigned. pseudo-reaction part of the SLIMEr formalism (PR #112); units in mg/gDWh
- phosphatidylethanolamine (1-18:1, 2-16:1) [erm] => 0.715992 phosphatidylethanolamine backbone [erm] + 0.254413 C16:1 chain [cytosol] + 0.282467 C18:1 chain [cytosol]. phosphatidylethanolamine (1-18:1, 2-16:1) [endoplasmic reticulum membrane] SLIME rxn, no gene assigned. pseudo-reaction part of the SLIMEr formalism (PR #112); units in mg/gDWh
- phosphatidylethanolamine (1-16:0, 2-18:1) [erm] => 0.718008 phosphatidylethanolamine backbone [erm] + 0.256429 C16:0 chain [cytosol] + 0.282467 C18:1 chain [cytosol]. phosphatidylethanolamine (1-16:0, 2-18:1) [endoplasmic reticulum membrane] SLIME rxn, no gene assigned. pseudo-reaction part of the SLIMEr formalism (PR #112); units in mg/gDWh
- phosphatidylethanolamine (1-16:1, 2-18:1) [erm] => 0.715992 phosphatidylethanolamine backbone [erm] + 0.254413 C16:1 chain [cytosol] + 0.282467 C18:1 chain [cytosol]. phosphatidylethanolamine (1-16:1, 2-18:1) [endoplasmic reticulum membrane] SLIME rxn, no gene assigned. pseudo-reaction part of the SLIMEr formalism (PR #112); units in mg/gDWh
- phosphatidylethanolamine (1-18:0, 2-18:1) [erm] => 0.746062 phosphatidylethanolamine backbone [erm] + 0.284483 C18:0 chain [cytosol] + 0.282467 C18:1 chain [cytosol]. phosphatidylethanolamine (1-18:0, 2-18:1) [endoplasmic reticulum membrane] SLIME rxn, no gene assigned. pseudo-reaction part of the SLIMEr formalism (PR #112); units in mg/gDWh
- phosphatidylethanolamine (1-18:1, 2-18:1) [erm] => 0.744046 phosphatidylethanolamine backbone [erm] + 0.564934 C18:1 chain [cytosol]. phosphatidylethanolamine (1-18:1, 2-18:1) [endoplasmic reticulum membrane] SLIME rxn, no gene assigned. pseudo-reaction part of the SLIMEr formalism (PR #112); units in mg/gDWh
- triglyceride (1-16:0, 2-16:1, 3-16:0) [erm] => 0.80532 triglyceride backbone [erm] + 0.512858 C16:0 chain [cytosol] + 0.254413 C16:1 chain [cytosol]. triglyceride (1-16:0, 2-16:1, 3-16:0) [endoplasmic reticulum membrane] SLIME rxn, no gene assigned. pseudo-reaction part of the SLIMEr formalism (PR #112); units in mg/gDWh
- triglyceride (1-16:0, 2-18:1, 3-16:0) [erm] => 0.833373 triglyceride backbone [erm] + 0.512858 C16:0 chain [cytosol] + 0.282467 C18:1 chain [cytosol]. triglyceride (1-16:0, 2-18:1, 3-16:0) [endoplasmic reticulum membrane] SLIME rxn, no gene assigned. pseudo-reaction part of the SLIMEr formalism (PR #112); units in mg/gDWh
- triglyceride (1-16:1, 2-16:1, 3-16:0) [erm] => 0.803304 triglyceride backbone [erm] + 0.256429 C16:0 chain [cytosol] + 0.508826 C16:1 chain [cytosol]. triglyceride (1-16:1, 2-16:1, 3-16:0) [endoplasmic reticulum membrane] SLIME rxn, no gene assigned. pseudo-reaction part of the SLIMEr formalism (PR #112); units in mg/gDWh
- triglyceride (1-16:1, 2-18:1, 3-16:0) [erm] => 0.831358 triglyceride backbone [erm] + 0.256429 C16:0 chain [cytosol] + 0.254413 C16:1 chain [cytosol] + 0.282467 C18:1 chain [cytosol]. triglyceride (1-16:1, 2-18:1, 3-16:0) [endoplasmic reticulum membrane] SLIME rxn, no gene assigned. pseudo-reaction part of the SLIMEr formalism (PR #112); units in mg/gDWh
- triglyceride (1-18:0, 2-16:1, 3-16:0) [erm] => 0.833373 triglyceride backbone [erm] + 0.256429 C16:0 chain [cytosol] + 0.254413 C16:1 chain [cytosol] + 0.284483 C18:0 chain [cytosol]. triglyceride (1-18:0, 2-16:1, 3-16:0) [endoplasmic reticulum membrane] SLIME rxn, no gene assigned. pseudo-reaction part of the SLIMEr formalism (PR #112); units in mg/gDWh
- triglyceride (1-18:0, 2-18:1, 3-16:0) [erm] => 0.861427 triglyceride backbone [erm] + 0.256429 C16:0 chain [cytosol] + 0.284483 C18:0 chain [cytosol] + 0.282467 C18:1 chain [cytosol]. triglyceride (1-18:0, 2-18:1, 3-16:0) [endoplasmic reticulum membrane] SLIME rxn, no gene assigned. pseudo-reaction part of the SLIMEr formalism (PR #112); units in mg/gDWh
- triglyceride (1-18:1, 2-16:1, 3-16:0) [erm] => 0.831358 triglyceride backbone [erm] + 0.256429 C16:0 chain [cytosol] + 0.254413 C16:1 chain [cytosol] + 0.282467 C18:1 chain [cytosol]. triglyceride (1-18:1, 2-16:1, 3-16:0) [endoplasmic reticulum membrane] SLIME rxn, no gene assigned. pseudo-reaction part of the SLIMEr formalism (PR #112); units in mg/gDWh
- triglyceride (1-18:1, 2-18:1, 3-16:0) [erm] => 0.859411 triglyceride backbone [erm] + 0.256429 C16:0 chain [cytosol] + 0.564934 C18:1 chain [cytosol]. triglyceride (1-18:1, 2-18:1, 3-16:0) [endoplasmic reticulum membrane] SLIME rxn, no gene assigned. pseudo-reaction part of the SLIMEr formalism (PR #112); units in mg/gDWh
- triglyceride (1-16:0, 2-16:1, 3-16:1) [erm] => 0.803304 triglyceride backbone [erm] + 0.256429 C16:0 chain [cytosol] + 0.508826 C16:1 chain [cytosol]. triglyceride (1-16:0, 2-16:1, 3-16:1) [endoplasmic reticulum membrane] SLIME rxn, no gene assigned. pseudo-reaction part of the SLIMEr formalism (PR #112); units in mg/gDWh
- triglyceride (1-16:0, 2-18:1, 3-16:1) [erm] => 0.831358 triglyceride backbone [erm] + 0.256429 C16:0 chain [cytosol] + 0.254413 C16:1 chain [cytosol] + 0.282467 C18:1 chain [cytosol]. triglyceride (1-16:0, 2-18:1, 3-16:1) [endoplasmic reticulum membrane] SLIME rxn, no gene assigned. pseudo-reaction part of the SLIMEr formalism (PR #112); units in mg/gDWh
- triglyceride (1-16:1, 2-16:1, 3-16:1) [erm] => 0.801288 triglyceride backbone [erm] + 0.763239 C16:1 chain [cytosol]. triglyceride (1-16:1, 2-16:1, 3-16:1) [endoplasmic reticulum membrane] SLIME rxn, no gene assigned. pseudo-reaction part of the SLIMEr formalism (PR #112); units in mg/gDWh
- triglyceride (1-16:1, 2-18:1, 3-16:1) [erm] => 0.829342 triglyceride backbone [erm] + 0.508826 C16:1 chain [cytosol] + 0.282467 C18:1 chain [cytosol]. triglyceride (1-16:1, 2-18:1, 3-16:1) [endoplasmic reticulum membrane] SLIME rxn, no gene assigned. pseudo-reaction part of the SLIMEr formalism (PR #112); units in mg/gDWh
- triglyceride (1-18:0, 2-16:1, 3-16:1) [erm] => 0.831358 triglyceride backbone [erm] + 0.508826 C16:1 chain [cytosol] + 0.284483 C18:0 chain [cytosol]. triglyceride (1-18:0, 2-16:1, 3-16:1) [endoplasmic reticulum membrane] SLIME rxn, no gene assigned. pseudo-reaction part of the SLIMEr formalism (PR #112); units in mg/gDWh
- triglyceride (1-18:0, 2-18:1, 3-16:1) [erm] => 0.859411 triglyceride backbone [erm] + 0.254413 C16:1 chain [cytosol] + 0.284483 C18:0 chain [cytosol] + 0.282467 C18:1 chain [cytosol]. triglyceride (1-18:0, 2-18:1, 3-16:1) [endoplasmic reticulum membrane] SLIME rxn, no gene assigned. pseudo-reaction part of the SLIMEr formalism (PR #112); units in mg/gDWh
- triglyceride (1-18:1, 2-16:1, 3-16:1) [erm] => 0.829342 triglyceride backbone [erm] + 0.508826 C16:1 chain [cytosol] + 0.282467 C18:1 chain [cytosol]. triglyceride (1-18:1, 2-16:1, 3-16:1) [endoplasmic reticulum membrane] SLIME rxn, no gene assigned. pseudo-reaction part of the SLIMEr formalism (PR #112); units in mg/gDWh
- triglyceride (1-18:1, 2-18:1, 3-16:1) [erm] => 0.857395 triglyceride backbone [erm] + 0.254413 C16:1 chain [cytosol] + 0.564934 C18:1 chain [cytosol]. triglyceride (1-18:1, 2-18:1, 3-16:1) [endoplasmic reticulum membrane] SLIME rxn, no gene assigned. pseudo-reaction part of the SLIMEr formalism (PR #112); units in mg/gDWh
- triglyceride (1-16:0, 2-16:1, 3-18:0) [erm] => 0.833373 triglyceride backbone [erm] + 0.256429 C16:0 chain [cytosol] + 0.254413 C16:1 chain [cytosol] + 0.284483 C18:0 chain [cytosol]. triglyceride (1-16:0, 2-16:1, 3-18:0) [endoplasmic reticulum membrane] SLIME rxn, no gene assigned. pseudo-reaction part of the SLIMEr formalism (PR #112); units in mg/gDWh
- triglyceride (1-16:0, 2-18:1, 3-18:0) [erm] => 0.861427 triglyceride backbone [erm] + 0.256429 C16:0 chain [cytosol] + 0.284483 C18:0 chain [cytosol] + 0.282467 C18:1 chain [cytosol]. triglyceride (1-16:0, 2-18:1, 3-18:0) [endoplasmic reticulum membrane] SLIME rxn, no gene assigned. pseudo-reaction part of the SLIMEr formalism (PR #112); units in mg/gDWh
- triglyceride (1-16:1, 2-16:1, 3-18:0) [erm] => 0.831358 triglyceride backbone [erm] + 0.508826 C16:1 chain [cytosol] + 0.284483 C18:0 chain [cytosol]. triglyceride (1-16:1, 2-16:1, 3-18:0) [endoplasmic reticulum membrane] SLIME rxn, no gene assigned. pseudo-reaction part of the SLIMEr formalism (PR #112); units in mg/gDWh
- triglyceride (1-16:1, 2-18:1, 3-18:0) [erm] => 0.859411 triglyceride backbone [erm] + 0.254413 C16:1 chain [cytosol] + 0.284483 C18:0 chain [cytosol] + 0.282467 C18:1 chain [cytosol]. triglyceride (1-16:1, 2-18:1, 3-18:0) [endoplasmic reticulum membrane] SLIME rxn, no gene assigned. pseudo-reaction part of the SLIMEr formalism (PR #112); units in mg/gDWh
- triglyceride (1-18:0, 2-16:1, 3-18:0) [erm] => 0.861427 triglyceride backbone [erm] + 0.254413 C16:1 chain [cytosol] + 0.568965 C18:0 chain [cytosol]. triglyceride (1-18:0, 2-16:1, 3-18:0) [endoplasmic reticulum membrane] SLIME rxn, no gene assigned. pseudo-reaction part of the SLIMEr formalism (PR #112); units in mg/gDWh
- triglyceride (1-18:0, 2-18:1, 3-18:0) [erm] => 0.889481 triglyceride backbone [erm] + 0.568965 C18:0 chain [cytosol] + 0.282467 C18:1 chain [cytosol]. triglyceride (1-18:0, 2-18:1, 3-18:0) [endoplasmic reticulum membrane] SLIME rxn, no gene assigned. pseudo-reaction part of the SLIMEr formalism (PR #112); units in mg/gDWh
- triglyceride (1-18:1, 2-16:1, 3-18:0) [erm] => 0.859411 triglyceride backbone [erm] + 0.254413 C16:1 chain [cytosol] + 0.284483 C18:0 chain [cytosol] + 0.282467 C18:1 chain [cytosol]. triglyceride (1-18:1, 2-16:1, 3-18:0) [endoplasmic reticulum membrane] SLIME rxn, no gene assigned. pseudo-reaction part of the SLIMEr formalism (PR #112); units in mg/gDWh
- triglyceride (1-18:1, 2-18:1, 3-18:0) [erm] => 0.887465 triglyceride backbone [erm] + 0.284483 C18:0 chain [cytosol] + 0.564934 C18:1 chain [cytosol]. triglyceride (1-18:1, 2-18:1, 3-18:0) [endoplasmic reticulum membrane] SLIME rxn, no gene assigned. pseudo-reaction part of the SLIMEr formalism (PR #112); units in mg/gDWh
- triglyceride (1-16:0, 2-16:1, 3-18:1) [erm] => 0.831358 triglyceride backbone [erm] + 0.256429 C16:0 chain [cytosol] + 0.254413 C16:1 chain [cytosol] + 0.282467 C18:1 chain [cytosol]. triglyceride (1-16:0, 2-16:1, 3-18:1) [endoplasmic reticulum membrane] SLIME rxn, no gene assigned. pseudo-reaction part of the SLIMEr formalism (PR #112); units in mg/gDWh
- triglyceride (1-16:0, 2-18:1, 3-18:1) [erm] => 0.859411 triglyceride backbone [erm] + 0.256429 C16:0 chain [cytosol] + 0.564934 C18:1 chain [cytosol]. triglyceride (1-16:0, 2-18:1, 3-18:1) [endoplasmic reticulum membrane] SLIME rxn, no gene assigned. pseudo-reaction part of the SLIMEr formalism (PR #112); units in mg/gDWh

Subsystem: SLIME reaction